EMBL GEMs Veillonella magna DSM 19857, a genome-scale metabolic model of Veillonella magna DSM 19857: subsystems with one or two reactions
The model file names no subsystems; reactions are grouped by the subsystem or pathway that their identifiers have in BiGG, VMH, KEGG or MetaCyc, so a group may be only a fragment of its pathway.

Ubiquinone and other terpenoid-quinone biosynthesis
1. 2 succinyl 6 hydroxy 2 4 cyclohexadiene 1 carboxylate synthase, EC 2.2.1.9, 2.5.1.64, 4.1.1.71
   2-Oxoglutarate + H+ + Isochorismate => 2-Succinyl-6-hydroxy-2,4-cyclohexadiene-1-carboxylate + CO2 + Pyruvate  (cytosol)
   Genes: WP_028254486.1

Aromatic Compounds Degradation, B Ketoadipate pathway
1. 3-oxoadipate CoA-transferase, EC 2.8.3.6
   Succinyl-CoA + 3-Oxoadipate => 3-Oxoadipyl-CoA + Succinate  (cytosol)

Benzoate degradation
1. 3-oxoadipyl-CoA thiolase, EC 2.3.1.174
   CoA + 3-Oxoadipyl-CoA => Acetyl-CoA + Succinyl-CoA  (cytosol)
   Genes: WP_038155354.1

Urea cycle and metabolism of amino groups
1. 4-Aminobutyraldehyde:NAD+ oxidoreductase, EC 1.2.1.3
   4-Aminobutanal + H2O + NADP+ => 4-Aminobutanoate + 2 H+ + NADPH  (cytosol)
   Genes: WP_028255074.1

Aminosugars metabolism
1. Phosphoacetylglucosamine mutase, EC 5.4.2.3
   N-Acetyl-D-glucosamine 6-phosphate <=> N-Acetyl-D-glucosamine 1-phosphate  (cytosol)

Carbohydrate Metabolism
1. Acetolactate decarboxylase, EC 4.1.1.5
   (S)-2-Acetolactate + H+ => CO2 + R Acetoin  (cytosol)
   Genes: WP_028254861.1

Nucleotides
1. Adenylate kinase (d form)
   DAMP + DATP <=> 2 DADP  (cytosol)
   Genes: Q5873_RS07695

IMP Biosynthesis
1. Phosphoribosylaminoimidazole carboxylase, EC 4.1.1.21
   5-amino-1-(5-phospho-D-ribosyl)imidazole + CO2 <=> 5-amino-1-(5-phospho-D-ribosyl)imidazole-4-carboxylate + H+  (cytosol)
   Genes: purE

Stickland Reaction
1. D-alanine transaminase, EC 2.6.1.21
   2-Oxoglutarate + D-Alanine <=> D-Glutamate + Pyruvate  (cytosol)
   Genes: dat

1 2 Propanediol Catabolism
1. Alcohol dehydrogenase Propanal, EC 1.1.1.202
   H+ + NADH + Propanal <=> NAD+ + 1-Propanol  (cytosol)
   Genes: WP_038154933.1
2. Methylmalonate-semialdehyde dehydrogenase (propanol), EC 1.2.1.87
   CoA + NAD+ + Propanal <=> H+ + NADH + Propanoyl-CoA  (cytosol)
   Genes: WP_028255114.1

Phenylalanine, tyrosine and tryptophan biosynthesis
1. Anthranilate synthase 2, EC 4.1.3.27
   Chorismate + Ammonium => Anthranilate + H+ + H2O + Pyruvate  (cytosol)
   Genes: WP_028255430.1 and WP_071838101.1

ATP-driven transport
1. L-arginine transport via ABC system, EC 3.6.3.21
   ATP [cytosol] + H2O [cytosol] + L-Arginine [extracellular space] => ADP [cytosol] + L-Arginine [cytosol] + H+ [cytosol] + Phosphate [cytosol]
   Genes: WP_028255973.1 and Q5873_RS02865 and WP_051245737.1

Secondary transporters
1. 2-dehydro-3-deoxy-D-gluconate transport via proton symport, reversible
   2-Dehydro-3-deoxy-D-gluconate [extracellular space] + H+ [extracellular space] <=> 2-Dehydro-3-deoxy-D-gluconate [cytosol] + H+ [cytosol]

Glycerolipid metabolism
1. Dihydroxyacetone kinase, EC 2.7.1.29
   ATP + Dihydroxyacetone => ADP + Dihydroxyacetone phosphate + H+  (cytosol)
   Genes: WP_028255781.1
2. D-Glyceraldehyde dehydrogenase, EC 1.2.1.3
   D-Glyceraldehyde + H2O + NAD+ => (R)-Glycerate + 2 H+ + NADH  (cytosol)
   Genes: WP_028255074.1

UTP/CTP de novo Synthesis
1. DHORD3, EC 1.3.3.1
   (S)-Dihydroorotate + Menaquinone 6 <=> Orotate + Menaquinol 6  (cytosol)

Pyrimidine catabolism
1. Dihydropyrimidinase (5,6-dihydrouracil), EC 3.5.2.2
   5,6-dihydrouracil + H2O => H+ + N-Carbamoyl-beta-alanine  (cytosol)
   Genes: WP_028255273.1
2. B-ureidopropionase, EC 3.5.1.6
   2 H+ + H2O + N-Carbamoyl-beta-alanine => Beta-Alanine + CO2 + Ammonium  (cytosol)
   Genes: WP_028254507.1

Polyprenyl Metabolism
1. Decaprenyl synthase, EC 2.5.1.91
   Farnesyl diphosphate + 7 Isopentenyl diphosphate => 7 Diphosphate + All trans Decaprenyl diphosphate  (cytosol)
   Genes: WP_028255874.1
2. Undecaprenyl-diphosphate synthase
   Isopentenyl diphosphate + All trans Decaprenyl diphosphate => Diphosphate + Undecaprenyl diphosphate  (cytosol)
   Genes: WP_028255874.1

Fatty Acid Degradation
1. Fatty acid  CoA ligase  tetradecanoate
   ATP + CoA + Tetradecanoate (n-C14:0) => AMP + Diphosphate + Tetradecanoyl-CoA (n-C14:0CoA)  (cytosol)
   Genes: WP_051245864.1

Fatty acid activation
1. Fatty acid  CoA ligase  octadecenoate
   ATP + CoA + Octadecenoate (n-C18:1) => AMP + Octadecenoyl-CoA (n-C18:1CoA) + Diphosphate  (cytosol)
   Genes: WP_051245864.1

Methane metabolism
1. Formate dehydrogenase, EC 1.2.1.2
   Formate + NAD+ => CO2 + NADH  (cytosol)
   Genes: WP_028254427.1 and WP_051245850.1

Wood Ljungadhl Pathway
1. Formate Dehydrogenase(Ferredoxin dependent)
   CO2 + H+ + Ferredoxin (reduced form 4:2) => Formate + Ferredoxin (oxidized form 4:2)  (cytosol)
   Genes: WP_083963076.1

Phosphate and sulfur
1. FMN dependent monooxygenase  ethanesulfonate
   O2 + Ethanesulfonate + Flavin mononucleotide reduced => Acetaldehyde + FMN + H+ + H2O + Sulfite  (cytosol)

Glycolysis
1. GADktpp, EC 1.1.99.3
   FAD [cytosol] + D-Gluconate [periplasm] <=> FADH2 [cytosol] + 2-Dehydro-D-gluconate [periplasm]

Galactose metabolism
1. Galactose 1 phosphate uridylyltransferase, EC 2.7.7.64
   Alpha-D-Galactose 1-phosphate + H+ + UTP <=> Diphosphate + UDPgalactose  (cytosol)
   Genes: WP_028254815.1 or WP_028254926.1

Carbohydrates and related molecules
1. Gluconokinase, EC 2.7.1.12
   ATP + D Gluconate => 6-Phospho-D-gluconate + ADP + H+  (cytosol)
   Genes: WP_028255882.1
2. Succinate dehydrogenase
   FADH2 [cytosol] + 2 H+ [extracellular space] + Menaquinone 7 [cytosol] => FAD [cytosol] + 2 H+ [cytosol] + Menaquinol 7 [cytosol]

Nitrite metabolism
1. Hydroxylamine reductase, EC 1.7.99.1
   2 H+ + NADH + Hydroxylamine => H2O + NAD+ + Ammonium  (cytosol)
   Genes: WP_028254896.1
2. NTRARz
   Nitrate + Reduced thioredoxin => H2O + Nitrite + Oxidized thioredoxin  (cytosol)
   Genes: ahpC

Butanoate metabolism
1. HCO3 equilibration reaction, EC 4.2.1.1
   CO2 + H2O <=> H+ + Bicarbonate  (cytosol)
   Genes: WP_028255129.1 (can also be spontaneous)

Central Metabolism
1. Isobutyryl-CoA mutase, EC 5.4.99.13
   Butanoyl-CoA <=> Isobutyryl-CoA  (cytosol)
   Genes: Q5873_RS00445 and Q5873_RS00450

Amino Acid Metabolism
1. LL-diaminopimelate aminotransferase, EC 2.6.1.83
   LL-2,6-Diaminoheptanedioate + 2-Oxoglutarate => L-Glutamate + H+ + H2O + 2,3,4,5-Tetrahydrodipicolinate  (cytosol)
   Genes: WP_028254503.1
2. Ornithine transacetylase, EC 2.3.1.35
   N2-Acetyl-L-ornithine + L-Glutamate <=> N-Acetyl-L-glutamate + Ornithine  (cytosol)
   Genes: WP_051245922.1

Photosynthesis
1. Mehler reaction, EC 1.6.3.2
   H+ + NADPH + 0.5 O2 => H2O + NADP+  (cytosol)
   Genes: Q5873_RS00555

Nicotinate and nicotinamide metabolism
1. NAPRTase, EC 2.4.2.11
   H+ + Nicotinate + 5-Phospho-alpha-D-ribose 1-diphosphate => Nicotinate D-ribonucleotide + Diphosphate  (cytosol)
   Genes: WP_028254987.1

Biomass and maintenance functions
1. Nucleoside-triphosphatase (ATP), EC 3.6.4.9
   ATP + H2O => ADP + H+ + Phosphate  (cytosol)
   Genes: dnaK or WP_028256035.1 or WP_051245735.1
2. ATP maintenance requirement, EC 3.6.1.15, 3.6.1.3, 3.6.1.5
   ATP + H2O => ADP + H+ + Phosphate  (cytosol)
   Genes: none (spontaneous)

Nitrate Reduction Pathway
1. Nitrite Reductase (hydroxylamine forming)
   5 H+ + Nitrite + 2 Ferredoxin (reduced form 4:2) => H2O + 2 Ferredoxin (oxidized form 4:2) + Hydroxylamine  (cytosol)

Photorespiration/Glyoxylate Degredation
1. Oxalate decarboxylase, EC 4.1.1.2
   H+ + Oxalate => CO2 + Formate  (cytosol)

Gluconeogenesis
1. Pyruvate dehydrogenase (lipoamide), EC 1.2.4.1
   H+ + Pyruvate + Lipoamide => CO2 + S-Acetyldihydrolipoamide  (cytosol)
   Genes: WP_028255287.1
2. Pyruvate dehydrogenase (dihydrolipoamide) reversible, EC 2.3.1.12
   CoA + S-Acetyldihydrolipoamide <=> Acetyl-CoA + Dihydrolipoamide  (cytosol)

Respiration
1. Polyphosphate kinase
   ATP + Diphosphate => ADP + Inorganic triphosphate  (cytosol)
   Genes: WP_028255618.1

Raffinose Metabolism
1. Raffinose hydrolyzing enzyme, EC 3.2.1.26
   H2O + Raffinose => D-Fructose + Melibiose  (cytosol)
   Genes: WP_028255913.1

Pentose and glucuronate interconversions
1. Ribitol transport in via proton symporter
   H+ [extracellular space] + Ribitol [extracellular space] => H+ [cytosol] + Ribitol [cytosol]
2. Ribitol dehydrogenase, EC 1.1.1.56
   NAD+ + Ribitol <=> H+ + NADH + D-Ribulose  (cytosol)

SUCC transport
1. Succinate transport via ABC system
   ATP [cytosol] + H2O [cytosol] + Succinate [extracellular space] => ADP [cytosol] + H+ [cytosol] + Phosphate [cytosol] + Succinate [cytosol]
   Genes: WP_028255371.1

FUM transport
1. Succinate:fumarate antiporter
   Succinate [cytosol] + Fumarate [extracellular space] <=> Fumarate [cytosol] + Succinate [extracellular space]
   Genes: WP_028255463.1 or WP_028255511.1

SUC transport
1. Sucrose transport in via ABC transport
   ATP [cytosol] + H2O [cytosol] + Sucrose [extracellular space] => ADP [cytosol] + H+ [cytosol] + Phosphate [cytosol] + Sucrose [cytosol]

Cofactor and Prosthetic Group Metabolism
1. Hydrogen peroxide reductase (thioredoxin), EC 1.11.1.16
   Hydrogen peroxide + Reduced thioredoxin => 2 H2O + Oxidized thioredoxin  (cytosol)
   Genes: (ahpC and WP_038154742.1) or (WP_028255374.1 and WP_028255753.1)

Thiamine metabolism
1. Thiaminase, EC 3.5.99.2
   H2O + Thiamin => 4-Amino-5-hydroxymethyl-2-methylpyrimidine + 4-Methyl-5-(2-hydroxyethyl)-thiazole + H+  (cytosol)
   Genes: WP_028255585.1

Tryptophan metabolism
1. Tryptophan transaminase, EC 2.6.1.27
   2-Oxoglutarate + L-Tryptophan <=> L-Glutamate + Indolepyruvate  (cytosol)
   Genes: Q5873_RS00955 or WP_028255983.1 or WP_083963085.1 or WP_083963105.1

Aminosugar metabolism
1. UDP-N-acetyl-D-glucosamine 2-epimerase (Hydrolysis), EC 5.1.3.7
   H2O + UDP-N-acetyl-D-glucosamine => N-Acetyl-D-mannosamine + H+ + UDP  (cytosol)
   Genes: wecB